Glyoxylate and dicarboxylate metabolism - Campylobacter jejuni subsp. jejuni M1
KEGG pathway cjm00630
Organism: Campylobacter jejuni subsp. jejuni M1 (Prokaryotes > Bacteria > Campylobacterota > Campylobacter)
Projected from a reference pathway through KEGG orthologs, so not all of it need apply to this organism.
Class: Metabolism > Carbohydrate metabolism

Glyoxylate cycle (module M00012, partly present):
Step 1: Acetyl-CoA + Oxaloacetate <=> Citrate. Citrate + CoA <=> Acetyl-CoA + H2O + Oxaloacetate (R00351, EC 2.3.3.1). Catalysed by citrate synthase: CJM1_1625.
Step 2: Citrate <=> cis-Aconitate. Citrate <=> cis-Aconitate + H2O (R01325, EC 4.2.1.3). Catalysed by aconitate hydratase 2 / 2-methylisocitrate dehydratase: acnB (CJM1_0807).
Step 3: cis-Aconitate <=> Isocitrate. Isocitrate <=> cis-Aconitate + H2O (R01900, EC 4.2.1.3). Catalysed by aconitate hydratase 2 / 2-methylisocitrate dehydratase: acnB.
Step 4: Isocitrate => Glyoxylate. Reaction R00479. No gene is listed for this step.
Step 5: Acetyl-CoA + Glyoxylate => (S)-Malate. Reaction R00472 or R00473 then R10612. No gene is listed for this step.
Step 6: (S)-Malate <=> Oxaloacetate. (S)-Malate + NAD+ <=> Oxaloacetate + NADH + H+ (R00342, EC 1.1.1.37). Catalysed by malate dehydrogenase: mdh (CJM1_0507).

Further reactions:
Glycolate + Oxygen <=> Glyoxylate + Hydrogen peroxide (R00475, EC 1.1.3.15). Catalysed by glycolate dehydrogenase FAD-linked subunit: glcD (CJM1_1194); glycolate dehydrogenase iron-sulfur subunit: CJM1_0964.
Hydrogen peroxide => Oxygen. 2 Hydrogen peroxide <=> Oxygen + 2 H2O (R00009, EC 1.11.1.6). Catalysed by catalase: katA (CJM1_1346).
Glycine => L-Serine. 5,10-Methylenetetrahydrofolate + Glycine + H2O <=> Tetrahydrofolate + L-Serine (R00945, EC 2.1.2.1). Catalysed by glycine hydroxymethyltransferase: glyA1 (CJM1_0380).
Formate <=> CO2. Formate + NAD+ <=> H+ + CO2 + NADH (R00519, EC 1.17.1.9). Catalysed by formate dehydrogenase major subunit: fdhA (CJM1_1455); formate dehydrogenase iron-sulfur subunit: fdhB1 (CJM1_1454); formate dehydrogenase subunit gamma: fdhC (CJM1_1453).
Glycolate => Glyoxylate. Glycolate + Acceptor <=> Glyoxylate + Reduced acceptor (R00476, EC 1.1.99.14). Catalysed by glycolate dehydrogenase FAD-linked subunit: glcD; glycolate dehydrogenase iron-sulfur subunit: CJM1_0964.
L-Glutamate => L-Glutamine. ATP + L-Glutamate + Ammonia <=> ADP + Orthophosphate + L-Glutamine (R00253, EC 6.3.1.2). Catalysed by glutamine synthetase: glnA (CJM1_0681).
Acetate => Acetyl-CoA. ATP + Acetate + CoA <=> AMP + Diphosphate + Acetyl-CoA (R00235, EC 6.2.1.1). Catalysed by acetyl-CoA synthetase: acsA (CJM1_1478).
N-Formylderivatives => Formate. 10-Formyltetrahydrofolate + H2O <=> Formate + Tetrahydrofolate (R00944, EC 3.5.1.10). Catalysed by formyltetrahydrofolate deformylase: purU (CJM1_0766).
